Biosynthesis of secondary metabolites - Stenotrophomonas maltophilia JV3 (part 3 of 3)
KEGG pathway buj01110
Organism: Stenotrophomonas maltophilia JV3 (Prokaryotes > Bacteria > other Gammaproteobacteria > Stenotrophomonas)
The steps and any description are KEGG's general ones. This genome's genes are matched to them by orthology.

[Further reactions]
  sn-Glycerol 3-phosphate <=> Glycerone phosphate. sn-Glycerol 3-phosphate + NADP+ <=> Glycerone phosphate + NADPH + H+ (R00844, EC 1.1.1.94). Catalysed by glycerol-3-phosphate dehydrogenase (NAD(P)+): BurJV3_0125.
  sn-Glycerol 3-phosphate <=> Glycerone phosphate. sn-Glycerol 3-phosphate + FAD <=> Glycerone phosphate + FADH2 (R00848, EC 1.1.5.3). Catalysed by glycerol-3-phosphate dehydrogenase: BurJV3_3566.
  sn-Glycerol 3-phosphate <=> 1-Acyl-sn-glycerol 3-phosphate. sn-Glycerol 3-phosphate + Acyl-CoA <=> 1-Acyl-sn-glycerol 3-phosphate + CoA (R00851, EC 2.3.1.15). Catalysed by glycerol-3-phosphate O-acyltransferase: BurJV3_0055.
  D-Ribulose 5-phosphate <=> D-Xylulose 5-phosphate (R01529, EC 5.1.3.1). Catalysed by ribulose-phosphate 3-epimerase: BurJV3_3758.
  2-Polyprenyl-6-methoxyphenol <=> 2-Polyprenyl-6-methoxy-1,4-benzoquinone. 2-Polyprenyl-6-methoxyphenol + Oxygen <=> 2-Polyprenyl-6-methoxy-1,4-benzoquinone + H2O (R08773, EC 1.14.13.-). Catalysed by 2-octaprenyl-6-methoxyphenol hydroxylase: BurJV3_0687.
  2-Polyprenyl-6-methoxy-1,4-benzoquinone <=> 2-Polyprenyl-3-methyl-6-methoxy-1,4-benzoquinone. 2-Polyprenyl-6-methoxy-1,4-benzoquinone + S-Adenosyl-L-methionine <=> 2-Polyprenyl-3-methyl-6-methoxy-1,4-benzoquinone + S-Adenosyl-L-homocysteine (R08774). Catalysed by demethylmenaquinone methyltransferase / 2-methoxy-6-polyprenyl-1,4-benzoquinol methylase: BurJV3_3502.
  2-Polyprenyl-3-methyl-6-methoxy-1,4-benzoquinone <=> 2-Polyprenyl-3-methyl-5-hydroxy-6-methoxy-1,4-benzoquinone. 2-Polyprenyl-3-methyl-6-methoxy-1,4-benzoquinone + Reduced acceptor + Oxygen <=> 2-Polyprenyl-3-methyl-5-hydroxy-6-methoxy-1,4-benzoquinone + Acceptor + H2O (R08775, EC 1.14.13.-). Catalysed by 3-demethoxyubiquinol 3-hydroxylase: BurJV3_0688; 3-demethoxyubiquinol 3-hydroxylase: BurJV3_3745.
  D-Fructose 6-phosphate <=> D-Fructose 1,6-bisphosphate. ATP + D-Fructose 6-phosphate <=> ADP + D-Fructose 1,6-bisphosphate (R00756, EC 2.7.1.11). Catalysed by ATP-dependent phosphofructokinase / diphosphate-dependent phosphofructokinase: BurJV3_3336.
  D-Fructose 1,6-bisphosphate <=> Glycerone phosphate + D-Glyceraldehyde 3-phosphate (R01068, EC 4.1.2.13). Catalysed by fructose-bisphosphate aldolase, class I: BurJV3_3242.
  D-Glyceraldehyde 3-phosphate <=> Glycerone phosphate (R01015, EC 5.3.1.1). Catalysed by triosephosphate isomerase (TIM): BurJV3_2858.
  D-Glyceraldehyde 3-phosphate <=> 3-Phospho-D-glyceroyl phosphate. D-Glyceraldehyde 3-phosphate + Orthophosphate + NAD+ <=> 3-Phospho-D-glyceroyl phosphate + NADH + H+ (R01061, EC 1.2.1.12). Catalysed by glyceraldehyde 3-phosphate dehydrogenase (phosphorylating): BurJV3_3248.
  D-Glyceraldehyde 3-phosphate + D-Fructose 6-phosphate <=> D-Erythrose 4-phosphate + D-Xylulose 5-phosphate. D-Fructose 6-phosphate + D-Glyceraldehyde 3-phosphate <=> D-Erythrose 4-phosphate + D-Xylulose 5-phosphate (R01067, EC 2.2.1.1). Catalysed by transketolase: BurJV3_3259.
  D-Glyceraldehyde 3-phosphate + Sedoheptulose 7-phosphate <=> D-Xylulose 5-phosphate + D-Ribose 5-phosphate. Sedoheptulose 7-phosphate + D-Glyceraldehyde 3-phosphate <=> D-Ribose 5-phosphate + D-Xylulose 5-phosphate (R01641, EC 2.2.1.1). Catalysed by transketolase: BurJV3_3259.
  D-Ribose 5-phosphate <=> 5-Phospho-alpha-D-ribose 1-diphosphate. ATP + D-Ribose 5-phosphate <=> AMP + 5-Phospho-alpha-D-ribose 1-diphosphate (R01049, EC 2.7.6.1). Catalysed by ribose-phosphate pyrophosphokinase: BurJV3_0736.
  D-Glyceraldehyde 3-phosphate + Sedoheptulose 7-phosphate <=> D-Erythrose 4-phosphate + D-Fructose 6-phosphate. Sedoheptulose 7-phosphate + D-Glyceraldehyde 3-phosphate <=> D-Erythrose 4-phosphate + D-Fructose 6-phosphate (R08575, EC 2.2.1.2). Catalysed by transaldolase: BurJV3_0697.
  D-Fructose 6-phosphate <=> D-Fructose 1,6-bisphosphate. D-Fructose 1,6-bisphosphate + H2O <=> D-Fructose 6-phosphate + Orthophosphate (R00762, EC 3.1.3.11). Catalysed by fructose-1,6-bisphosphatase I: BurJV3_0019.
  D-Fructose 6-phosphate <=> D-Fructose 1,6-bisphosphate. Diphosphate + D-Fructose 6-phosphate <=> Orthophosphate + D-Fructose 1,6-bisphosphate (R00764, EC 2.7.1.90). Catalysed by ATP-dependent phosphofructokinase / diphosphate-dependent phosphofructokinase: BurJV3_3336.
  2-Oxoadipate <=> Glutaryl-CoA. 2-Oxoadipate + CoA + NAD+ <=> Glutaryl-CoA + CO2 + NADH + H+ (R01933, EC 1.2.1.-). Catalysed by dihydrolipoyl dehydrogenase: BurJV3_2648, BurJV3_3561; 2-oxoglutarate dehydrogenase E2 component (dihydrolipoamide succinyltransferase): BurJV3_2647.
  Glutaryl-CoA <=> Crotonoyl-CoA. Glutaryl-CoA + Electron-transferring flavoprotein <=> Crotonoyl-CoA + Reduced electron-transferring flavoprotein + CO2 (R02488, EC 1.3.8.6). Catalysed by glutaryl-CoA dehydrogenase: BurJV3_0154.
  Indole <=> L-Tryptophan. L-Serine + Indole <=> L-Tryptophan + H2O (R00674, EC 4.2.1.20). Catalysed by tryptophan synthase alpha chain: BurJV3_2867; tryptophan synthase beta chain: BurJV3_2869.
  S-Adenosyl-L-methionine <=> S-Adenosylmethioninamine. S-Adenosyl-L-methionine + H+ <=> S-Adenosylmethioninamine + CO2 (R00178, EC 4.1.1.50). Catalysed by S-adenosylmethionine decarboxylase: BurJV3_3747.
  L-Arginine <=> Urea + L-Ornithine. L-Arginine + H2O <=> L-Ornithine + Urea (R00551, EC 3.5.3.1). Catalysed by arginase: BurJV3_0265.
  L-Arginine <=> Agmatine. L-Arginine <=> Agmatine + CO2 (R00566, EC 4.1.1.19). Catalysed by arginine decarboxylase: BurJV3_2447; arginine decarboxylase: BurJV3_3801.
  Agmatine <=> N-Carbamoylputrescine. Agmatine + H2O <=> N-Carbamoylputrescine + Ammonia (R01416, EC 3.5.3.12). Catalysed by agmatine deiminase: BurJV3_2573.
  Prephenate <=> 3-(4-Hydroxyphenyl)pyruvate. Prephenate + NAD+ <=> 3-(4-Hydroxyphenyl)pyruvate + CO2 + NADH + H+ (R01728, EC 1.3.1.12). Catalysed by prephenate dehydrogenase: BurJV3_1648.
  Isocitrate <=> 2-Oxoglutarate. Isocitrate + NAD+ <=> 2-Oxoglutarate + CO2 + NADH + H+ (R00709, EC 1.1.1.41). Catalysed by isocitrate dehydrogenase (NAD+): BurJV3_0833.
  Isocitrate <=> Oxalosuccinate. Isocitrate + NADP+ <=> Oxalosuccinate + NADPH + H+ (R01899, EC 1.1.1.42). Catalysed by isocitrate dehydrogenase: BurJV3_3718.
  Oxalosuccinate <=> 2-Oxoglutarate. Oxalosuccinate <=> 2-Oxoglutarate + CO2 (R00268, EC 1.1.1.42). Catalysed by isocitrate dehydrogenase: BurJV3_3718.
  (S)-Malate <=> Oxaloacetate. (S)-Malate + Quinone <=> Oxaloacetate + Hydroquinone (R00361, EC 1.1.5.4). Catalysed by malate dehydrogenase (quinone): BurJV3_1068.
  (S)-Malate <=> Fumarate. (S)-Malate <=> Fumarate + H2O (R01082, EC 4.2.1.2). Catalysed by fumarate hydratase, class I: BurJV3_2672; fumarate hydratase, class II: BurJV3_2641.
  D-Glucose 1-phosphate <=> alpha-D-Glucose 6-phosphate (R00959, EC 5.4.2.2). Catalysed by phosphomannomutase / phosphoglucomutase: BurJV3_0314, BurJV3_0529.
  alpha-D-Glucose 6-phosphate <=> beta-D-Glucose 6-phosphate (R02739, EC 5.1.3.15, 5.3.1.9). Catalysed by glucose-6-phosphate 1-epimerase: BurJV3_4042; glucose-6-phosphate isomerase: BurJV3_1569.
  beta-D-Glucose 6-phosphate <=> D-Glucono-1,5-lactone 6-phosphate. beta-D-Glucose 6-phosphate + NADP+ <=> D-Glucono-1,5-lactone 6-phosphate + NADPH + H+ (R02736, EC 1.1.1.363, 1.1.1.49). Catalysed by glucose-6-phosphate 1-dehydrogenase: BurJV3_1579.
  D-Glucono-1,5-lactone 6-phosphate <=> 6-Phospho-D-gluconate. D-Glucono-1,5-lactone 6-phosphate + H2O <=> 6-Phospho-D-gluconate (R02035, EC 3.1.1.31). Catalysed by 6-phosphogluconolactonase: BurJV3_1577.
  6-Phospho-D-gluconate <=> D-Ribulose 5-phosphate. 6-Phospho-D-gluconate + NADP+ <=> D-Ribulose 5-phosphate + CO2 + NADPH + H+ (R01528, EC 1.1.1.44). Catalysed by 6-phosphogluconate dehydrogenase: BurJV3_3481.
  6-Phospho-D-gluconate <=> D-Ribulose 5-phosphate. 6-Phospho-D-gluconate + NAD+ <=> D-Ribulose 5-phosphate + CO2 + NADH + H+ (R10221, EC 1.1.1.343). Catalysed by 6-phosphogluconate dehydrogenase: BurJV3_3481.
  beta-D-Glucose 6-phosphate <=> D-Glucono-1,5-lactone 6-phosphate. beta-D-Glucose 6-phosphate + NAD+ <=> D-Glucono-1,5-lactone 6-phosphate + NADH + H+ (R10907, EC 1.1.1.363). Catalysed by glucose-6-phosphate 1-dehydrogenase: BurJV3_1579.
  alpha-D-Glucose 6-phosphate <=> beta-D-Fructose 6-phosphate (R02740, EC 5.3.1.9). Catalysed by glucose-6-phosphate isomerase: BurJV3_1569.
  alpha-D-Glucose 6-phosphate <=> D-Fructose 6-phosphate (R13199, EC 5.3.1.9). Catalysed by glucose-6-phosphate isomerase: BurJV3_1569.
  D-Glucose 1-phosphate <=> D-Glucose 6-phosphate (R08639, EC 5.4.2.2). Catalysed by phosphomannomutase / phosphoglucomutase: BurJV3_0314, BurJV3_0529.
  D-Glucose 6-phosphate <=> D-Glucose. ATP + D-Glucose <=> ADP + D-Glucose 6-phosphate (R00299, EC 2.7.1.2). Catalysed by glucokinase: BurJV3_1578, BurJV3_1824, BurJV3_3468.
  D-Glucose <=> D-Glucono-1,5-lactone. D-Glucose + Ubiquinone <=> D-Glucono-1,5-lactone + Ubiquinol (R06620, EC 1.1.5.2). Catalysed by quinoprotein glucose dehydrogenase: BurJV3_2589.
  D-Glucose 6-phosphate <=> D-Fructose 6-phosphate (R00771, EC 5.3.1.9). Catalysed by glucose-6-phosphate isomerase: BurJV3_1569.
  1D-myo-Inositol 3-phosphate <=> myo-Inositol. 1D-myo-Inositol 3-phosphate + H2O <=> myo-Inositol + Orthophosphate (R01187, EC 3.1.3.25). Catalysed by myo-inositol-1(or 4)-monophosphatase: BurJV3_2763.
  L-Homoserine <=> O-Succinyl-L-homoserine. Succinyl-CoA + L-Homoserine <=> CoA + O-Succinyl-L-homoserine (R01777, EC 2.3.1.46). Catalysed by homoserine O-acetyltransferase/O-succinyltransferase: BurJV3_2724, BurJV3_3079.
  O-Succinyl-L-homoserine <=> Succinate + L-Cystathionine. O-Succinyl-L-homoserine + L-Cysteine <=> L-Cystathionine + Succinate (R03260, EC 2.5.1.48). Catalysed by cystathionine gamma-synthase: BurJV3_3078.
  Succinate <=> Succinyl-CoA. ATP + Succinate + CoA <=> ADP + Orthophosphate + Succinyl-CoA (R00405, EC 6.2.1.5). Catalysed by succinyl-CoA synthetase alpha subunit: BurJV3_3197; succinyl-CoA synthetase beta subunit: BurJV3_3198.
  Succinate <=> Fumarate. Quinone + Succinate <=> Hydroquinone + Fumarate (R02164, EC 1.3.5.1). Catalysed by succinate dehydrogenase flavoprotein subunit: BurJV3_1584; succinate dehydrogenase iron-sulfur subunit: BurJV3_1585; succinate dehydrogenase cytochrome b subunit: BurJV3_1582; succinate dehydrogenase membrane anchor subunit: BurJV3_1583.
  Succinate <=> Succinyl-CoA. Succinyl-CoA + Acetate <=> Acetyl-CoA + Succinate (R10343, EC 2.8.3.18). Catalysed by succinyl-CoA:acetate CoA-transferase: BurJV3_0381.
  L-Threonine <=> 2-Oxobutanoate. L-Threonine <=> 2-Oxobutanoate + Ammonia (R00996, EC 4.3.1.19). Catalysed by threonine dehydratase: BurJV3_3366, BurJV3_3880.
  beta-Citronellol <=> (R)-(+)-Citronellal. beta-Citronellol + NAD+ <=> (R)-(+)-Citronellal + NADH + H+ (R10125, EC 1.1.1.-). Catalysed by citronellol/citronellal dehydrogenase: BurJV3_3326.
  Penicillin <=> 6-Aminopenicillanate. Penicillin + H2O <=> Carboxylate + 6-Aminopenicillanate (R02170, EC 3.5.1.11). Catalysed by penicillin G amidase: BurJV3_1273.
  Penicillin <=> Penicilloic acid. Penicillin + H2O <=> Penicilloic acid (R06363, EC 3.5.2.6). Catalysed by beta-lactamase class A: BurJV3_3170.
  Fe-coproporphyrin III <=> Coproporphyrin III. Fe-coproporphyrin III + 2 H+ <=> Coproporphyrin III + Fe2+ (R11329, EC 4.99.1.9). Catalysed by protoporphyrin/coproporphyrin ferrochelatase: BurJV3_4036.
  Aminofructose 6-phosphate <=> Iminoerythrose 4-phosphate. Aminofructose 6-phosphate + D-Ribose 5-phosphate <=> Iminoerythrose 4-phosphate + Sedoheptulose 7-phosphate (R06590, EC 2.2.1.1). Catalysed by transketolase: BurJV3_3259.
  AMP <=> ADP. ATP + AMP <=> 2 ADP (R00127, EC 2.7.4.3). Catalysed by adenylate kinase: BurJV3_3335.
  IMP <=> 1-(5'-Phosphoribosyl)-5-formamido-4-imidazolecarboxamide. IMP + H2O <=> 1-(5'-Phosphoribosyl)-5-formamido-4-imidazolecarboxamide (R01127, EC 3.5.4.10). Catalysed by phosphoribosylaminoimidazolecarboxamide formyltransferase / IMP cyclohydrolase: BurJV3_3697.
  IMP <=> Xanthosine 5'-phosphate. IMP + NAD+ + H2O <=> Xanthosine 5'-phosphate + NADH + H+ (R01130, EC 1.1.1.205). Catalysed by IMP dehydrogenase: BurJV3_1712.
  Xanthosine 5'-phosphate <=> Xanthine. Xanthosine 5'-phosphate + Diphosphate <=> Xanthine + 5-Phospho-alpha-D-ribose 1-diphosphate (R02142, EC 2.4.2.8). Catalysed by hypoxanthine phosphoribosyltransferase: BurJV3_2997.
  Xanthosine 5'-phosphate <=> Xanthosine. Xanthosine 5'-phosphate + H2O <=> Xanthosine + Orthophosphate (R02719, EC 3.1.3.5). Catalysed by 5'-nucleotidase: BurJV3_2616; 5'/3'-nucleotidase: BurJV3_1514.
  L-Asparagine <=> L-Aspartate. L-Asparagine + H2O <=> L-Aspartate + Ammonia (R00485, EC 3.5.1.1). Catalysed by L-asparaginase: BurJV3_0724; L-asparaginase / beta-aspartyl-peptidase: BurJV3_0747.
  L-Asparagine <=> L-Aspartate. ATP + L-Aspartate + L-Glutamine + H2O <=> AMP + Diphosphate + L-Asparagine + L-Glutamate (R00578, EC 6.3.5.4). Catalysed by asparagine synthase (glutamine-hydrolysing): BurJV3_0493, BurJV3_1271, BurJV3_2656.
  N-Acetylornithine <=> L-Ornithine. N-Acetylornithine + H2O <=> Acetate + L-Ornithine (R00669, EC 3.5.1.16). Catalysed by acetylornithine deacetylase: BurJV3_2743.
  Ethanol <=> Acetaldehyde. Ethanol + NADP+ <=> Acetaldehyde + NADPH + H+ (R00746, EC 1.1.1.2). Catalysed by alcohol dehydrogenase (NADP+): BurJV3_3434.
  Ethanol <=> Acetaldehyde. Ethanol + NAD+ <=> Acetaldehyde + NADH + H+ (R00754, EC 1.1.1.1). Catalysed by S-(hydroxymethyl)glutathione dehydrogenase / alcohol dehydrogenase: BurJV3_3425; alcohol dehydrogenase, propanol-preferring: BurJV3_0027.
  5-Phosphoribosylamine <=> 5-Phospho-alpha-D-ribose 1-diphosphate. 5-Phosphoribosylamine + Diphosphate + L-Glutamate <=> L-Glutamine + 5-Phospho-alpha-D-ribose 1-diphosphate + H2O (R01072, EC 2.4.2.14). Catalysed by amidophosphoribosyltransferase: BurJV3_0818.
  L-Leucine <=> 4-Methyl-2-oxopentanoate. L-Leucine + H2O + NAD+ <=> 4-Methyl-2-oxopentanoate + Ammonia + NADH + H+ (R01088, EC 1.4.1.9). Catalysed by leucine dehydrogenase: BurJV3_2983.
  L-Leucine <=> 4-Methyl-2-oxopentanoate. L-Leucine + 2-Oxoglutarate <=> 4-Methyl-2-oxopentanoate + L-Glutamate (R01090, EC 2.6.1.42). Catalysed by branched-chain amino acid aminotransferase: BurJV3_0719.
  Butanoyl-CoA <=> Crotonoyl-CoA. Butanoyl-CoA + NAD+ <=> Crotonoyl-CoA + NADH + H+ (R01171, EC 1.3.1.44). Catalysed by enoyl-[acyl-carrier protein] reductase / trans-2-enoyl-CoA reductase (NAD+): BurJV3_1663.
  beta-D-Glucose <=> beta-D-Glucose 6-phosphate. ATP + beta-D-Glucose <=> ADP + beta-D-Glucose 6-phosphate (R01600, EC 2.7.1.2). Catalysed by glucokinase: BurJV3_1578, BurJV3_1824, BurJV3_3468.
  alpha-D-Glucose <=> alpha-D-Glucose 6-phosphate. ATP + alpha-D-Glucose <=> ADP + alpha-D-Glucose 6-phosphate (R01786, EC 2.7.1.2). Catalysed by glucokinase: BurJV3_1578, BurJV3_1824, BurJV3_3468.
  (S)-3-Hydroxybutanoyl-CoA <=> Acetoacetyl-CoA. (S)-3-Hydroxybutanoyl-CoA + NAD+ <=> Acetoacetyl-CoA + NADH + H+ (R01975, EC 1.1.1.35). Catalysed by 3-hydroxyacyl-CoA dehydrogenase / enoyl-CoA hydratase / 3-hydroxybutyryl-CoA epimerase: BurJV3_3012.
  N-Acetylornithine <=> N-Acetyl-L-glutamate 5-semialdehyde. N-Acetylornithine + 2-Oxoglutarate <=> N-Acetyl-L-glutamate 5-semialdehyde + L-Glutamate (R02283, EC 2.6.1.11). Catalysed by acetylornithine/N-succinyldiaminopimelate aminotransferase: BurJV3_3322.
  Prunasin <=> Mandelonitrile. Prunasin + H2O <=> Mandelonitrile + D-Glucose (R02558, EC 3.2.1.21). Catalysed by beta-glucosidase: BurJV3_0360, BurJV3_2424.
  Prunasin <=> Amygdalin. Prunasin + D-Glucose <=> Amygdalin + H2O (R02985, EC 3.2.1.21). Catalysed by beta-glucosidase: BurJV3_0360, BurJV3_2424.
  (S)-3-Hydroxybutanoyl-CoA <=> Crotonoyl-CoA. (S)-3-Hydroxybutanoyl-CoA <=> Crotonoyl-CoA + H2O (R03026, EC 4.2.1.150, 4.2.1.17). Catalysed by short-chain-enoyl-CoA hydratase: BurJV3_1307; 3-hydroxyacyl-CoA dehydrogenase / enoyl-CoA hydratase / 3-hydroxybutyryl-CoA epimerase: BurJV3_3012.
  Links (S)-2-Methylbutanoyl-CoA and CoA. (S)-2-Methylbutanoyl-CoA + Enzyme N6-(dihydrolipoyl)lysine <=> CoA + [Dihydrolipoyllysine-residue (2-methylpropanoyl)transferase] S-(2-methylbutanoyl)dihydrolipoyllysine (R03174, EC 2.3.1.168). Catalysed by 2-oxoisovalerate dehydrogenase E2 component (dihydrolipoyl transacylase): BurJV3_3781.
  5-Phosphoribosylamine <=> 5'-Phosphoribosylglycinamide. ATP + 5-Phosphoribosylamine + Glycine <=> ADP + Orthophosphate + 5'-Phosphoribosylglycinamide (R04144, EC 6.3.4.13). Catalysed by phosphoribosylamine---glycine ligase: BurJV3_3699.
  5'-Phosphoribosylglycinamide <=> 5'-Phosphoribosyl-N-formylglycinamide. 10-Formyltetrahydrofolate + 5'-Phosphoribosylglycinamide <=> Tetrahydrofolate + 5'-Phosphoribosyl-N-formylglycinamide (R04325, EC 2.1.2.2). Catalysed by phosphoribosylglycinamide formyltransferase 1: BurJV3_0961.
  5'-Phosphoribosyl-N-formylglycinamide <=> 2-(Formamido)-N1-(5'-phosphoribosyl)acetamidine. ATP + 5'-Phosphoribosyl-N-formylglycinamide + L-Glutamine + H2O <=> ADP + Orthophosphate + 2-(Formamido)-N1-(5'-phosphoribosyl)acetamidine + L-Glutamate (R04463, EC 6.3.5.3). Catalysed by phosphoribosylformylglycinamidine synthase: BurJV3_0556.
  2-(Formamido)-N1-(5'-phosphoribosyl)acetamidine <=> Aminoimidazole ribotide. ATP + 2-(Formamido)-N1-(5'-phosphoribosyl)acetamidine <=> ADP + Orthophosphate + Aminoimidazole ribotide (R04208, EC 6.3.3.1). Catalysed by phosphoribosylformylglycinamidine cyclo-ligase: BurJV3_0965.
  Aminoimidazole ribotide <=> 5-Carboxyamino-1-(5-phospho-D-ribosyl)imidazole. ATP + Aminoimidazole ribotide + HCO3- <=> ADP + Orthophosphate + 5-Carboxyamino-1-(5-phospho-D-ribosyl)imidazole (R07404, EC 6.3.4.18). Catalysed by 5-(carboxyamino)imidazole ribonucleotide synthase: BurJV3_1361.
  5-Carboxyamino-1-(5-phospho-D-ribosyl)imidazole <=> 1-(5-Phospho-D-ribosyl)-5-amino-4-imidazolecarboxylate (R07405, EC 5.4.99.18). Catalysed by 5-(carboxyamino)imidazole ribonucleotide mutase: BurJV3_1360.
  1-(5-Phospho-D-ribosyl)-5-amino-4-imidazolecarboxylate <=> 1-(5'-Phosphoribosyl)-5-amino-4-(N-succinocarboxamide)-imidazole. ATP + 1-(5-Phospho-D-ribosyl)-5-amino-4-imidazolecarboxylate + L-Aspartate <=> ADP + Orthophosphate + 1-(5'-Phosphoribosyl)-5-amino-4-(N-succinocarboxamide)-imidazole (R04591, EC 6.3.2.6). Catalysed by phosphoribosylaminoimidazole-succinocarboxamide synthase: BurJV3_3760.
  1-(5'-Phosphoribosyl)-5-amino-4-(N-succinocarboxamide)-imidazole <=> 1-(5'-Phosphoribosyl)-5-amino-4-imidazolecarboxamide. 1-(5'-Phosphoribosyl)-5-amino-4-(N-succinocarboxamide)-imidazole <=> Fumarate + 1-(5'-Phosphoribosyl)-5-amino-4-imidazolecarboxamide (R04559, EC 4.3.2.2). Catalysed by adenylosuccinate lyase: BurJV3_2642.
  1-(5'-Phosphoribosyl)-5-amino-4-imidazolecarboxamide <=> 1-(5'-Phosphoribosyl)-5-formamido-4-imidazolecarboxamide. 10-Formyltetrahydrofolate + 1-(5'-Phosphoribosyl)-5-amino-4-imidazolecarboxamide <=> Tetrahydrofolate + 1-(5'-Phosphoribosyl)-5-formamido-4-imidazolecarboxamide (R04560, EC 2.1.2.3). Catalysed by phosphoribosylaminoimidazolecarboxamide formyltransferase / IMP cyclohydrolase: BurJV3_3697.
  5'-Phosphoribosylglycinamide <=> 5'-Phosphoribosyl-N-formylglycinamide. Formate + ATP + 5'-Phosphoribosylglycinamide <=> ADP + Orthophosphate + 5'-Phosphoribosyl-N-formylglycinamide (R06974, EC 6.3.1.21). Catalysed by phosphoribosylglycinamide formyltransferase 2: BurJV3_1092.
  (2S,3S)-3-Hydroxy-2-methylbutanoyl-CoA <=> 2-Methylacetoacetyl-CoA. (2S,3S)-3-Hydroxy-2-methylbutanoyl-CoA + NAD+ <=> 2-Methylacetoacetyl-CoA + NADH + H+ (R04203, EC 1.1.1.35). Catalysed by 3-hydroxyacyl-CoA dehydrogenase / enoyl-CoA hydratase / 3-hydroxybutyryl-CoA epimerase: BurJV3_3012.
  (2S,3S)-3-Hydroxy-2-methylbutanoyl-CoA <=> 2-Methylbut-2-enoyl-CoA. (2S,3S)-3-Hydroxy-2-methylbutanoyl-CoA <=> 2-Methylbut-2-enoyl-CoA + H2O (R04204, EC 4.2.1.17). Catalysed by 3-hydroxyacyl-CoA dehydrogenase / enoyl-CoA hydratase / 3-hydroxybutyryl-CoA epimerase: BurJV3_3012.
  2-Octaprenyl-6-methoxy-1,4-benzoquinone <=> 2-Octaprenyl-3-methyl-6-methoxy-1,4-benzoquinone. 2-Octaprenyl-6-methoxy-1,4-benzoquinone + S-Adenosyl-L-methionine <=> 2-Octaprenyl-3-methyl-6-methoxy-1,4-benzoquinone + S-Adenosyl-L-homocysteine (R04990). Catalysed by demethylmenaquinone methyltransferase / 2-methoxy-6-polyprenyl-1,4-benzoquinol methylase: BurJV3_3502.
  2-Octaprenyl-3-methyl-5-hydroxy-6-methoxy-1,4-benzoquinone <=> Ubiquinone-8. 2-Octaprenyl-3-methyl-5-hydroxy-6-methoxy-1,4-benzoquinone + S-Adenosyl-L-methionine <=> Ubiquinone-8 + S-Adenosyl-L-homocysteine (R05614, EC 2.1.1.64). Catalysed by 2-polyprenyl-6-hydroxyphenyl methylase / 3-demethylubiquinone-9 3-methyltransferase: BurJV3_2756.
  UDP-glucose <=> D-Glucose 1-phosphate. UTP + D-Glucose 1-phosphate <=> Diphosphate + UDP-glucose (R00289, EC 2.7.7.9). Catalysed by UTP--glucose-1-phosphate uridylyltransferase: BurJV3_1698.
  D-Fructose <=> D-Fructose 6-phosphate. ATP + D-Fructose <=> ADP + D-Fructose 6-phosphate (R00760, EC 2.7.1.4). Catalysed by fructokinase: BurJV3_1836.
  Sucrose <=> D-Fructose. Sucrose + H2O <=> D-Fructose + D-Glucose (R00801, EC 3.2.1.20). Catalysed by alpha-glucosidase: BurJV3_1013, BurJV3_1015, BurJV3_3861.
  UDP-glucose <=> alpha,alpha'-Trehalose 6-phosphate. UDP-glucose + alpha-D-Glucose 6-phosphate <=> UDP + alpha,alpha'-Trehalose 6-phosphate (R02737, EC 2.4.1.15). Catalysed by trehalose 6-phosphate synthase: BurJV3_3189.
  alpha,alpha'-Trehalose 6-phosphate <=> alpha,alpha-Trehalose. alpha,alpha'-Trehalose 6-phosphate + H2O <=> alpha,alpha-Trehalose + Orthophosphate (R02778, EC 3.1.3.12). Catalysed by trehalose 6-phosphate phosphatase: BurJV3_3187.
  (S)-3-Methyl-2-oxopentanoic acid + Enzyme N6-(lipoyl)lysine <=> [Dihydrolipoyllysine-residue (2-methylpropanoyl)transferase] S-(2-methylbutanoyl)dihydrolipoyllysine + CO2 (R04225, EC 1.2.4.4). Catalysed by 2-oxoisovalerate dehydrogenase E1 component subunit alpha: BurJV3_3778; 2-oxoisovalerate dehydrogenase E1 component subunit beta: BurJV3_3779; 2-oxoisovalerate dehydrogenase E1 component: BurJV3_2657.
  Enzyme N6-(dihydrolipoyl)lysine + NAD+ <=> Enzyme N6-(lipoyl)lysine + NADH + H+ (R07618, EC 1.8.1.4). Catalysed by dihydrolipoyl dehydrogenase: BurJV3_2648, BurJV3_3561.

[Other genes on the map]
  BurJV3_1686: N-carbamoylputrescine amidase [K12251; EC 3.5.1.53]

[Modules complete in this genome]
  Valine/isoleucine biosynthesis, pyruvate => valine / 2-oxobutanoate => isoleucine (M00019)
  Shikimate pathway, phosphoenolpyruvate + erythrose-4P => chorismate (M00022)
  Tryptophan biosynthesis, chorismate => tryptophan (M00023)
  Phenylalanine biosynthesis, chorismate => phenylpyruvate => phenylalanine (M00024)
  Riboflavin biosynthesis, plants and bacteria, GTP => riboflavin/FMN/FAD (M00125)
  Histidine biosynthesis, PRPP => histidine (M00026)
  Glyoxylate cycle (M00012)
  Pantothenate biosynthesis, valine/L-aspartate => pantothenate (M00119)
  Threonine biosynthesis, aspartate => homoserine => threonine (M00018)
  Heme biosynthesis, plants and bacteria, glutamate => heme (M00121)
  Leucine biosynthesis, 2-oxoisovalerate => 2-oxoisocaproate (M00432)
  dTDP-L-Rha biosynthesis, Glc-1P => dTDP-L-Rha (M00793)

[Related pathways]
  Glycolysis / Gluconeogenesis; Citrate cycle (TCA cycle); Pentose phosphate pathway; Ascorbate and aldarate metabolism; Ubiquinone and other terpenoid-quinone biosynthesis; Arginine biosynthesis; Purine metabolism; Alanine, aspartate and glutamate metabolism; Glycine, serine and threonine metabolism; Monobactam biosynthesis; Cysteine and methionine metabolism; Valine, leucine and isoleucine degradation; Valine, leucine and isoleucine biosynthesis; Lysine biosynthesis; Penicillin and cephalosporin biosynthesis; Carbapenem biosynthesis; Histidine metabolism; Tryptophan metabolism; Phenylalanine, tyrosine and tryptophan biosynthesis; Novobiocin biosynthesis; Cyanoamino acid metabolism; Starch and sucrose metabolism; Streptomycin biosynthesis; Polyketide sugar unit biosynthesis; Acarbose and validamycin biosynthesis; Glycerophospholipid metabolism; alpha-Linolenic acid metabolism; Glyoxylate and dicarboxylate metabolism; Butanoate metabolism; Riboflavin metabolism; Pantothenate and CoA biosynthesis; Porphyrin metabolism; Terpenoid backbone biosynthesis; Biosynthesis of various plant secondary metabolites; Biosynthesis of siderophore group nonribosomal peptides
